One subsystem of Path2Models BMID000000141722, a genome-scale metabolic model of Anaerococcus prevotii (strain ATCC 9321 / DSM 20548 / JCM 6508 / PC1): 2 reactions and 2 genes.
The model assigns no subsystems; reactions are grouped by the KEGG pathway of their KEGG reaction, so a group may be only a fragment of its pathway. Arrows are two-way because the pipeline did not curate directions.

reaction | equation | compartment | EC | gene rule | PMID
ATP:D-glucose 6-phosphotransferase | H(+) + beta-D-glucose 6-phosphate(2-) + ADP ⇌ ATP + D-glucopyranose | intracellular | 2.7.1.1, 2.7.1.2 | Apre_0894 | -
FMNH2:NADP+ oxidoreductase | 2 H(+) + flavin mononucleotide + NADPH ⇌ FMNH2 + NADP(+) | intracellular | 1.5.1.-, 1.5.1.29, 1.5.1.38, 1.5.1.39 | MetaCyc_GI6D_1742_MONOMER | -

Genes: Apre_0894, MetaCyc_GI6D_1742_MONOMER

Subsystem: Butirosin and neomycin biosynthesis